Cardiolipin Biosynthesis CL(12:0/13:0/21:0/22:0) (SMP0189637)

Organism: Homo sapiens
Category: Metabolite Pathway / Metabolic

Summary
Cardiolipin (CL) is an important component of the inner mitochondrial membrane where it constitutes about 20% of the total lipid composition. It is essential for the optimal function of numerous enzymes that are involved in mitochondrial energy metabolism (Wikipedia). Cardiolipin biosynthesis occurs mainly in the mitochondria, but there also exists an alternative synthesis route for CDP-diacylglycerol that takes place in the endoplasmic reticulum. This second route may supplement this pathway. All membrane-localized enzymes are coloured dark green in the image. First, dihydroxyacetone phosphate (or glycerone phosphate) from glycolysis is used by the cytosolic enzyme glycerol-3-phosphate dehydrogenase [NAD(+)] to synthesize sn-glycerol 3-phosphate. Second, the mitochondrial outer membrane enzyme glycerol-3-phosphate acyltransferase esterifies an acyl-group to the sn-1 position of sn-glycerol 3-phosphate to form 1-acyl-sn-glycerol 3-phosphate (lysophosphatidic acid or LPA). Third, the enzyme 1-acyl-sn-glycerol-3-phosphate acyltransferase converts LPA into phosphatidic acid (PA or 1,2-diacyl-sn-glycerol 3-phosphate) by esterifying an acyl-group to the sn-2 position of the glycerol backbone. PA is then transferred to the inner mitochondrial membrane to continue cardiolipin synthesis. Fourth, magnesium-dependent phosphatidate cytidylyltransferase catalyzes the conversion of PA into CDP-diacylglycerol. Fifth, CDP-diacylglycerol--glycerol-3-phosphate 3-phosphatidyltransferase synthesizes phosphatidylglycerophosphate (PGP). Sixth, phosphatidylglycerophosphatase and protein-tyrosine phosphatase dephosphorylates PGP to form phosphatidylglycerol (PG). Last, cardiolipin synthase catalyzes the synthesis of cardiolipin by transferring a phosphatidyl group from a second CDP-diacylglycerol to PG. It requires a divalent metal cation cofactor.

References
PMID 16678169, PMID 21173190, PMID 22409430, PMID 16460752, PMID 24549054, PMID 7772607, PMID 14702039, PMID 17974005